Linoleic acid metabolism in Mycobacterium smegmatis JS623
Subsystem of Path2Models BMID000000142619, a genome-scale metabolic model of Mycobacterium smegmatis JS623. It holds 1 reaction and 2 genes.
The model assigns no subsystems; reactions are grouped by the KEGG pathway of their KEGG reaction, so a group may be only a fragment of its pathway. Arrows are two-way because the pipeline did not curate directions.

1. Linoleoyl-CoA,hydrogen-donor:oxygen oxidoreductase, EC 1.14.19.-, 1.14.19.3
   2 H2O + gamma-linolenate + an oxidized electron acceptor <-> AH2 + linoleate + dioxygen  (intracellular)
   Genes: Mycsm_01405 or Mycsm_01591
   KEGG R07063

Genes: Mycsm_01405, Mycsm_01591